Generic genome-scale metabolic model of Homo sapiens (QuantitativeBiology/ai-hackathon-humangem): Beta oxidation of unsaturated fatty acids (n-7) (mitochondrial)
Organism: Homo sapiens
17 reactions and 12 genes.

1. medium-chain acyl-CoA dehydrogenase ((13Z)-eicosenoyl-CoA) (MAR03240), EC 1.3.8.7, 1.3.8.8, 1.3.8.9, 1.3.99.-
   (13Z)-eicosenoyl-CoA + FAD → FADH2 + trans,cis-2,13-eicosadienoyl-CoA  (mitochondria)
   Genes: ACADVL or ACADL or ACADM or ACAD9

2. hydroxyacyl-CoA dehydrogenase trifunctional multienzyme complex (MAR03241), EC 4.2.1.17
   H2O + trans,cis-2,13-eicosadienoyl-CoA → 3(S)-hydroxy-13-cis-eicosenoyl-CoA  (mitochondria)
   Genes: HADHA

3. 3-hydroxyacyl-CoA dehydrogenase (3(S)-hydroxy-13-cis-eicosenoyl-CoA) (MAR03242), EC 1.1.1.35, 1.1.1.211
   3(S)-hydroxy-13-cis-eicosenoyl-CoA + NAD+ → 3-oxo-13-cis-eicosenoyl-CoA + H+ + NADH  (mitochondria)
   Genes: HSD17B10 and HADHA and HADH

4. acetyl-CoA C-acyltransferase (3-oxo-13-cis-eicosenoyl-CoA) (MAR03243), EC 2.3.1.16, 1.1.1.211
   3-oxo-13-cis-eicosenoyl-CoA + CoA → acetyl-CoA + cis-vaccenoyl-CoA  (mitochondria)
   Genes: HADHA and HADHB and ACAA2

5. medium-chain acyl-CoA dehydrogenase (cis-vaccenoyl-CoA) (MAR03244), EC 1.3.8.7, 1.3.8.8, 1.3.8.9, 1.3.99.-
   cis-vaccenoyl-CoA + FAD → FADH2 + trans,cis-octadeca-2,11-dienoyl-CoA  (mitochondria)
   Genes: ACADVL or ACADL or ACADM or ACAD9

6. hydroxyacyl-CoA dehydrogenase trifunctional multienzyme complex (MAR03245), EC 4.2.1.17
   H2O + trans,cis-octadeca-2,11-dienoyl-CoA → (S)-3-hydroxy-11-cis-octadecenoyl-CoA  (mitochondria)
   Genes: HADHA

7. 3-hydroxyacyl-CoA dehydrogenase ((S)-3-hydroxy-11-cis-octadecenoyl-CoA) (MAR03246), EC 1.1.1.35, 1.1.1.211
   (S)-3-hydroxy-11-cis-octadecenoyl-CoA + NAD+ → 3-oxo-11-cis-octadecenoyl-CoA + H+ + NADH  (mitochondria)
   Genes: HSD17B10 and HADHA and HADH

8. acetyl-CoA C-acyltransferase (3-oxo-11-cis-octadecenoyl-CoA) (MAR03247), EC 2.3.1.16, 1.1.1.211
   3-oxo-11-cis-octadecenoyl-CoA + CoA → acetyl-CoA + palmitoleoyl-CoA  (mitochondria)
   Genes: HADHA and HADHB and ACAA2

9. medium-chain acyl-CoA dehydrogenase (palmitoleoyl-CoA) (MAR03250), EC 1.3.8.7, 1.3.8.8, 1.3.8.9, 1.3.99.-
   FAD + palmitoleoyl-CoA → FADH2 + trans,cis-hexadeca-2,9-dienoyl-CoA  (mitochondria)
   Genes: ACADVL or ACADL or ACADM or ACAD9
   Evidence: PMID 1047780, 8973539, 11135616

10. hydroxyacyl-CoA dehydrogenase trifunctional multienzyme complex (MAR03252), EC 4.2.1.17
   H2O + trans,cis-hexadeca-2,9-dienoyl-CoA → (S)-3-hydroxypalmitoleoyl-CoA  (mitochondria)
   Genes: HADHA
   Evidence: PMID 9920399, 10407780, 9568246, 7923814

11. 3-hydroxyacyl-CoA dehydrogenase ((S)-3-hydroxypalmitoleoyl-CoA) (MAR03254), EC 1.1.1.35, 1.1.1.211
   (S)-3-hydroxypalmitoleoyl-CoA + NAD+ → 3-oxopalmitoleoyl-CoA + H+ + NADH  (mitochondria)
   Genes: HSD17B10 and HADHA and HADH
   Evidence: PMID 7923814, 8319713, 11427448, 9920399

12. acetyl-CoA C-acyltransferase (3-oxopalmitoleoyl-CoA) (MAR03256), EC 2.3.1.16, 1.1.1.211
   3-oxopalmitoleoyl-CoA + CoA → (7Z)-tetradecenoyl-CoA + acetyl-CoA  (mitochondria)
   Genes: HADHA and HADHB and ACAA2
   Evidence: PMID 7923814, 9920399, 9568246

13. medium-chain acyl-CoA dehydrogenase ((7Z)-tetradecenoyl-CoA) (MAR03258), EC 1.3.8.7, 1.3.8.8, 1.3.8.9, 1.3.99.-
   (7Z)-tetradecenoyl-CoA + FAD → FADH2 + trans,cis-myristo-2,7-dienoyl-CoA  (mitochondria)
   Genes: ACADVL or ACADL or ACADM or ACAD9
   Evidence: PMID 1047780, 8973539, 11135616

14. hydroxyacyl-CoA dehydrogenase trifunctional multienzyme complex (MAR03260), EC 4.2.1.17
   H2O + trans,cis-myristo-2,7-dienoyl-CoA → cis-(3S)-hydroxytetradec-7-enoyl-CoA  (mitochondria)
   Genes: HADHA
   Evidence: PMID 9568246, 7923814, 9920399, 10407780

15. 3-hydroxyacyl-CoA dehydrogenase (cis-(3S)-hydroxytetradec-7-enoyl-CoA) (MAR03262), EC 1.1.1.35, 1.1.1.211
   cis-(3S)-hydroxytetradec-7-enoyl-CoA + NAD+ → 3-oxomyrist-7-enoyl-CoA + H+ + NADH  (mitochondria)
   Genes: HSD17B10 and HADHA and HADH
   Evidence: PMID 8319713, 11427448, 9920399, 7923814

16. acetyl-CoA C-acyltransferase (3-oxomyrist-7-enoyl-CoA) (MAR03264), EC 2.3.1.16, 1.1.1.211
   3-oxomyrist-7-enoyl-CoA + CoA → (5Z)-dodecenoyl-CoA + acetyl-CoA  (mitochondria)
   Genes: HADHA and HADHB and ACAA2
   Evidence: PMID 9920399, 9568246, 7923814

17. 3-cis-Dodecenoyl-CoA delta3-cis-delta2-trans-isomerase (MAR03272), EC 5.3.3.8, 5.3.3.-
   (2E)-dodecenoyl-CoA ⇌ (5Z)-dodecenoyl-CoA  (mitochondria)
   Genes: ECH1 or ECI1 or ECI2
   Evidence: PMID 8486162